# DNA replication - Moraxella sp. DOX410
KEGG pathway mow03030
Organism: Moraxella sp. DOX410 (Prokaryotes > Bacteria > other Gammaproteobacteria > Moraxella)
Projected from a reference pathway through KEGG orthologs, so not all of it need apply to this organism.
Only part of this genome's gene assignments is listed here.
Class: Genetic Information Processing > Replication and repair

[Genes]
* ligA (RNZ41_03420): DNA ligase (NAD+) [K01972; EC 6.5.1.2]
* dnaB (RNZ41_03770): replicative DNA helicase [K02314; EC 5.6.2.3]
* polA (RNZ41_08885): DNA polymerase I [K02335; EC 2.7.7.7]
* dnaE (RNZ41_04450): DNA polymerase III subunit alpha [K02337; EC 2.7.7.7]
* dnaN (RNZ41_10740): DNA polymerase III subunit beta [K02338; EC 2.7.7.7]
* RNZ41_10415: DNA polymerase III subunit chi [K02339; EC 2.7.7.7]
* holA (RNZ41_03450): DNA polymerase III subunit delta [K02340; EC 2.7.7.7]
* dnaX (RNZ41_08325): DNA polymerase III subunit gamma/tau [K02343; EC 2.7.7.7]
* ssb (RNZ41_08615): single-strand DNA-binding protein [K03111]
* dnaQ (RNZ41_07145): ribonuclease HI / DNA polymerase III subunit epsilon [K14159; EC 3.1.26.4, 2.7.7.7]
